Pyrimidine catabolism in Bacillus pseudomycoides Rock3 17
Subsystem of AGORA2 Bacillus pseudomycoides Rock3 17, a genome-scale metabolic model of Bacillus pseudomycoides Rock3 17, version 2.01. It holds 12 reactions and 10 genes.

- dCMP + H2O + H+ <-> dUMP + Ammonium in the cytosol. DCMP Deaminase (EC 3.5.4.12), encoded by Bacillus_pseudomycoides_Rock3_17__.RAST.CDS.3820.
- dUMP + H2O -> Deoxyuridine + phosphate in the cytosol. 5-Nucleotidase (dUMP) (EC 3.1.3.5, 3.1.3.89), encoded by Bacillus_pseudomycoides_Rock3_17__.RAST.CDS.3544 or Bacillus_pseudomycoides_Rock3_17__.RAST.CDS.1297.
- (S)-dihydroorotate + NAD+ -> H+ + NADH + Orotate in the cytosol. NAD dependent dihydoorotic acid dehydrogenase, encoded by 526999.3.4657_11.peg or 526999.3.4658_10.peg.
- dUTP + H2O -> dUMP + H+ + Diphosphate in the cytosol. DUTP Diphosphatase (EC 3.6.1.-, 3.6.1.23, 3.6.1.9), encoded by Bacillus_pseudomycoides_Rock3_17__.RAST.CDS.5561.
- H2O + UMP -> phosphate + Uridine in the cytosol. 5-Nucleotidase (UMP) (EC 3.1.3.5), encoded by Bacillus_pseudomycoides_Rock3_17__.RAST.CDS.1297 or Bacillus_pseudomycoides_Rock3_17__.RAST.CDS.3544.
- phosphate + Uridine <-> alpha-D-Ribose 1-phosphate + uracil in the cytosol. Pyrimidine-Nucleoside Phosphorylase (Uracil) (EC 2.4.2.2, 2.4.2.3), encoded by Bacillus_pseudomycoides_Rock3_17__.RAST.CDS.1637 or Bacillus_pseudomycoides_Rock3_17__.RAST.CDS.3560.
- cytosine + alpha-D-Ribose 1-phosphate <-> Cytidine + phosphate in the cytosol. pyrimidine nucleoside phosphorylase cytosine (EC 2.4.2.2), encoded by Bacillus_pseudomycoides_Rock3_17__.RAST.CDS.1637 or Bacillus_pseudomycoides_Rock3_17__.RAST.CDS.3560.
- Cytidine + H2O + H+ -> Ammonium + Uridine in the cytosol. Cytidine Deaminase (EC 3.5.4.5), encoded by Bacillus_pseudomycoides_Rock3_17__.RAST.CDS.1638 or Bacillus_pseudomycoides_Rock3_17__.RAST.CDS.3794.
- dCMP + H2O -> Deoxycytidine + phosphate in the cytosol. 5-Nucleotidase (dCMP) (EC 3.1.3.5, 3.1.3.89), encoded by Bacillus_pseudomycoides_Rock3_17__.RAST.CDS.1297 or Bacillus_pseudomycoides_Rock3_17__.RAST.CDS.3544.
- Deoxycytidine + H2O + H+ -> Deoxyuridine + Ammonium in the cytosol. Deoxycytidine Deaminase (EC 3.5.4.5), encoded by Bacillus_pseudomycoides_Rock3_17__.RAST.CDS.1638 or Bacillus_pseudomycoides_Rock3_17__.RAST.CDS.3794.
- CMP + H2O -> Cytidine + phosphate in the cytosol. 5-Nucleotidase (CMP) (EC 3.1.3.5, 3.1.3.91), encoded by Bacillus_pseudomycoides_Rock3_17__.RAST.CDS.3544 or Bacillus_pseudomycoides_Rock3_17__.RAST.CDS.1297.
- dTMP + H2O -> phosphate + Thymidine in the cytosol. 5-Nucleotidase (dTMP) (EC 3.1.3.35, 3.1.3.5, 3.1.3.89), encoded by Bacillus_pseudomycoides_Rock3_17__.RAST.CDS.1297 or Bacillus_pseudomycoides_Rock3_17__.RAST.CDS.3544.